Thiamine metabolism in an organism or community that the file does not name
Subsystem of Model Exported from COBRA Toolbox (ashi198/GSMM_internship), a genome-scale metabolic model of an organism or community that the file does not name. It holds 21 reactions and 20 genes.

1. 5-amino-1-(5-phospho-D-ribosyl)imidazole formate-lyase (decarboxylating, 4-amino-2-methyl-5-phosphomethylpyrimidine-forming)
   S-Adenosyl-L-methionine + Aminoimidazole ribotide <=> Formate + L-Methionine + CO + 4-Amino-2-methyl-5-(phosphooxymethyl)pyrimidine + 5'-Deoxyadenosine  (unknownCompartment1)
   Genes: WP_102300306.1
   Note: Included by getKEGGModelForOrganism (using HMMs)

2. N-formyl-4-amino-5-aminomethyl-2-methylpyrimidine amidohydrolase
   H2O + N-Formyl-4-amino-5-aminomethyl-2-methylpyrimidine <=> Formate + 4-Amino-5-aminomethyl-2-methylpyrimidine  (unknownCompartment1)
   Genes: WP_102296366.1
   Note: Included by getKEGGModelForOrganism (using HMMs)

3. 4-amino-5-aminomethyl-2-methylpyrimidine aminohydrolase
   H2O + 4-Amino-5-aminomethyl-2-methylpyrimidine <=> Ammonia + 4-Amino-5-hydroxymethyl-2-methylpyrimidine  (unknownCompartment1)
   Genes: WP_017109110.1
   Note: Included by getKEGGModelForOrganism (using HMMs)

4. Thiamin hydrolase
   H2O + Thiamine <=> H+ + 4-Amino-5-hydroxymethyl-2-methylpyrimidine + 5-(2-Hydroxyethyl)-4-methylthiazole  (unknownCompartment1)
   Genes: WP_017109110.1
   Note: Included by getKEGGModelForOrganism (using HMMs)

5. ATP:4-amino-5-hydroxymethyl-2-methylpyrimidine 5-phosphotransferase
   ATP + 4-Amino-5-hydroxymethyl-2-methylpyrimidine <=> ADP + 4-Amino-2-methyl-5-(phosphooxymethyl)pyrimidine  (unknownCompartment1)
   Genes: WP_102300305.1 or WP_102300171.1
   Note: Included by getKEGGModelForOrganism (using HMMs)

6. ATP:4-amino-2-methyl-5-phosphomethylpyrimidine phosphotransferase
   ATP + 4-Amino-2-methyl-5-(phosphooxymethyl)pyrimidine <=> ADP + 4-Amino-5-hydroxymethyl-2-methylpyrimidine diphosphate  (unknownCompartment1)
   Genes: WP_102300305.1 or WP_102300171.1
   Note: Included by getKEGGModelForOrganism (using HMMs)

7. 2-methyl-4-amino-5-hydroxymethylpyrimidine-diphosphate:4-methyl-5-(2-phosphoethyl)-thiazole 2-methyl-4-aminopyridine-5-methenyltransferase
   4-Methyl-5-(2-phosphooxyethyl)thiazole + 4-Amino-5-hydroxymethyl-2-methylpyrimidine diphosphate <=> Diphosphate + Thiamin monophosphate  (unknownCompartment1)
   Genes: WP_102300166.1 or WP_102300305.1 or WP_102300171.1
   Note: Included by getKEGGModelForOrganism (using HMMs)

8. Thiamin diphosphate phosphohydrolase
   H2O + Thiamin diphosphate <=> Orthophosphate + Thiamin monophosphate  (unknownCompartment1)
   Genes: WP_065111497.1
   Note: Included by getKEGGModelForOrganism (using HMMs)

9. ATP:thiamin-phosphate phosphotransferase
   ATP + Thiamin monophosphate <=> ADP + Thiamin diphosphate  (unknownCompartment1)
   Genes: WP_017633415.1
   Note: Included by getKEGGModelForOrganism (using HMMs)

10. ADP:thiamin-diphosphate phosphotransferase
   ADP + Thiamin diphosphate <=> AMP + Thiamin triphosphate  (unknownCompartment1)
   Genes: WP_009847341.1
   Note: Included by getKEGGModelForOrganism (using HMMs)

11. ATP:thiamine phosphotransferase
   ATP + Thiamine <=> ADP + Thiamin monophosphate  (unknownCompartment1)
   Genes: WP_102300265.1
   Note: Included by getKEGGModelForOrganism (using HMMs)

12. thiamin monophosphate phosphohydrolase
   H2O + Thiamin monophosphate <=> Orthophosphate + Thiamine  (unknownCompartment1)
   Genes: WP_102299588.1 or WP_065111497.1
   Note: Included by getKEGGModelForOrganism (using HMMs)

13. 2-methyl-4-amino-5-hydroxymethylpyrimidine-diphosphate:2-(2-carboxy-4-methylthiazol-5-yl)ethyl phosphate 2-methyl-4-aminopyrimidine-5-methenyltransferase
   4-Amino-5-hydroxymethyl-2-methylpyrimidine diphosphate + 2-(2-Carboxy-4-methylthiazol-5-yl)ethyl phosphate <=> CO2 + Diphosphate + Thiamin monophosphate  (unknownCompartment1)
   Genes: WP_102300166.1 or WP_102300305.1 or WP_102300171.1
   Note: Included by getKEGGModelForOrganism (using HMMs)

14. ATP:4-methyl-5-(2-hydroxyethyl)thiazole 2-phosphotransferase
   ATP + 5-(2-Hydroxyethyl)-4-methylthiazole <=> ADP + 4-Methyl-5-(2-phosphooxyethyl)thiazole  (unknownCompartment1)
   Genes: WP_102300168.1
   Note: Included by getKEGGModelForOrganism (using HMMs)

15. L-tyrosine 4-methylphenol-lyase (2-iminoacetate-forming)
   S-Adenosyl-L-methionine + Reduced acceptor + L-Tyrosine <=> Acceptor + L-Methionine + 4-Cresol + 5'-Deoxyadenosine + Iminoglycine  (unknownCompartment1)
   Genes: WP_102300301.1
   Note: Included by getKEGGModelForOrganism (using HMMs)

16. [enzyme]-S-sulfanyl-L-cysteine:adenylyl-[sulfur-carrier protein] sulfurtransferase
   Reduced acceptor + [Enzyme]-S-sulfanylcysteine + Adenylyl-[sulfur-carrier protein] <=> AMP + Acceptor + [Enzyme]-cysteine + Thiocarboxy-[sulfur-carrier protein]  (unknownCompartment1)
   Genes: WP_102300246.1 or WP_102300304.1 or WP_102296314.1 or WP_102300267.1
   Note: Included by getKEGGModelForOrganism (using HMMs)

17. L-cysteine:[enzyme]-cysteine sulfurtransferase
   L-Cysteine + [Enzyme]-cysteine <=> L-Alanine + [Enzyme]-S-sulfanylcysteine  (unknownCompartment1)
   Genes: WP_009848287.1
   Note: Included by getKEGGModelForOrganism (using HMMs)

18. 1-deoxy-D-xylulose 5-phosphate:thiol sulfurtransferase
   1-Deoxy-D-xylulose 5-phosphate + Iminoglycine + Thiocarboxy-[sulfur-carrier protein] <=> 2 H2O + Sulfur-carrier protein + 2-[(2R,5Z)-2-Carboxy-4-methylthiazol-5(2H)-ylidene]ethyl phosphate  (unknownCompartment1)
   Genes: WP_102300302.1
   Note: Included by getKEGGModelForOrganism (using HMMs)

19. ATP:[sulfur-carrier protein] adenylyltransferase
   ATP + Sulfur-carrier protein <=> Diphosphate + Adenylyl-[sulfur-carrier protein]  (unknownCompartment1)
   Genes: WP_102300304.1 or WP_102296314.1
   Note: Included by getKEGGModelForOrganism (using HMMs)

20. 2-(2-carboxy-4-methylthiazol-5-yl)ethyl phosphate isomerase
   2-[(2R,5Z)-2-Carboxy-4-methylthiazol-5(2H)-ylidene]ethyl phosphate <=> 2-(2-Carboxy-4-methylthiazol-5-yl)ethyl phosphate  (unknownCompartment1)
   Genes: WP_102300166.1
   Note: Included by getKEGGModelForOrganism (using HMMs)

21. 1-Deoxy-D-xylulose-5-phosphate pyruvate-lyase (carboxylating)
   Pyruvate + D-Glyceraldehyde 3-phosphate <=> CO2 + 1-Deoxy-D-xylulose 5-phosphate  (unknownCompartment1)
   Genes: WP_004734403.1
   Note: Included by getKEGGModelForOrganism (using HMMs)